One subsystem of Mada85 (Talon-Jost/SynCom), a genome-scale metabolic model of an organism or community that the file does not name: 5 reactions and 1 gene.

1. GTP 7,8-8,9-dihydrolase, EC 3.5.4.16
   H2O + GTP => 2 H+ + Formate + 7,8-Dihydroneopterin 3'-triphosphate  (cytosol)
   Genes: gnl_DSMZ_unitig_0_quiver_consensus_2708316_2707771

2. formamidopyrimidine nucleoside triphosphate amidohydrolase, EC 3.5.4.16
   H2O + Formamidopyrimidine nucleoside triphosphate <=> H+ + Formate + 2,5-Diaminopyrimidine nucleoside triphosphate  (cytosol)
   Genes: gnl_DSMZ_unitig_0_quiver_consensus_2708316_2707771

3. 2,5-Diaminopyrimidine nucleoside triphosphate mutase, EC 3.5.4.16
   2,5-Diaminopyrimidine nucleoside triphosphate <=> 2,5-Diamino-6-(5'-triphosphoryl-3',4'-trihydroxy-2'-oxopentyl)- amino-4-oxopyrimidine  (cytosol)
   Genes: gnl_DSMZ_unitig_0_quiver_consensus_2708316_2707771

4. 2-Amino-4-hydroxy-6-(erythro-1,2,3-trihydroxypropyl) dihydropteridine triphosphate hydrolase, EC 3.5.4.16
   2,5-Diamino-6-(5'-triphosphoryl-3',4'-trihydroxy-2'-oxopentyl)- amino-4-oxopyrimidine => H2O + 7,8-Dihydroneopterin 3'-triphosphate  (cytosol)
   Genes: gnl_DSMZ_unitig_0_quiver_consensus_2708316_2707771

5. GTP 8,9-hydrolase, EC 3.5.4.16
   H2O + GTP => H+ + Formamidopyrimidine nucleoside triphosphate  (cytosol)
   Genes: gnl_DSMZ_unitig_0_quiver_consensus_2708316_2707771

Subsystem: 6-hydroxymethyl-dihydropterin diphosphate biosynthesis IV (Plasmodium)